A KEGG organism pathway
Organism: Brucella pinnipedialis 6/566 (Prokaryotes > Bacteria > Alphaproteobacteria > Brucella)
Projected from a reference pathway through KEGG orthologs, so not all of it need apply to this organism.

[Reactions]
- UDP-glucose => UDP-glucuronate. UDP-glucose + H2O + 2 NAD+ <=> UDP-glucuronate + 2 NADH + 2 H+ (R00286, EC 1.1.1.22). Catalysed by UDPglucose 6-dehydrogenase: DK65_3084.
- D-Glucuronolactone <=> D-Glucarate. D-Glucuronolactone + NAD+ + 2 H2O <=> D-Glucarate + NADH + H+ (R02957, EC 1.2.1.3). Catalysed by aldehyde dehydrogenase (NAD+): DK65_2639, aldA (DK65_2961).
- 2,5-Dioxopentanoate <=> 2-Oxoglutarate. 2,5-Dioxopentanoate + NADP+ + H2O <=> 2-Oxoglutarate + NADPH + H+ (R00264, EC 1.2.1.3). Catalysed by aldehyde dehydrogenase (NAD+): DK65_2639, aldA.

This pathway is Ascorbate and aldarate metabolism - Brucella pinnipedialis 6/566.
KEGG pathway bpv00053
Class: Metabolism > Carbohydrate metabolism
